One subsystem of GCF_000024405.1 (allons42/eBiota), a genome-scale metabolic model of an organism or community that the file does not name: 27 reactions and 7 genes.
The model file names no subsystems; reactions are grouped by the subsystem or pathway that their identifiers have in BiGG, VMH, KEGG or MetaCyc, so a group may be only a fragment of its pathway.

- 1,3-Propanediol [extracellular space] <=> 1,3-Propanediol [periplasm]. 1,3-propanediol transporter via diffusion (extracellular to periplasm), no gene assigned.
- 1,4-alpha-D-glucan [extracellular space] => 1,4-alpha-D-glucan [periplasm]. 1,4-alpha-D-glucan transport via diffusion (extracellular to periplasm) irreversible (EC 2.4.1.161), no gene assigned.
- 3-Methylbutanoic acid [extracellular space] <=> 3-Methylbutanoic acid [periplasm]. 3-methylbutanoic acid transport via diffusion (extracellular to periplasm), encoded by WP_012860195.1 or WP_012862208.1.
- 3-Oxoadipate [extracellular space] <=> 3-Oxoadipate [periplasm]. 3OXOADPt LPAREN ex RPAREN, no gene assigned.
- 4-Hydroxybenzaldehyde [extracellular space] <=> 4-Hydroxybenzaldehyde [periplasm]. 4-hydroxybenzaldehyde transport via diffusion (extracellular to periplasm), encoded by WP_012860195.1 or WP_012862208.1.
- 4-Hydroxybenzoate [extracellular space] <=> 4-Hydroxybenzoate [periplasm]. 4-Hydroxybenzoate transport (extracellular), encoded by WP_012860195.1 or WP_012862208.1.
- Arsenate [extracellular space] <=> Arsenate [periplasm]. Arsenate transporter (extracellular to periplasm), encoded by WP_012860195.1 or WP_012862208.1.
- Butanol [extracellular space] <=> Butanol [periplasm]. Butanol transport via diffusion (extracellular to periplasm), encoded by WP_012860195.1 or WP_012862208.1.
- Benzaldehyde [periplasm] <=> Benzaldehyde [extracellular space]. Benzaldehyde transport via diffusion (Extra-organism to periplasm), encoded by WP_012860195.1 or WP_012862208.1.
- Chromate [extracellular space] <=> Chromate [periplasm]. Cromate transport via diffusion (extracellular to periplasm), encoded by WP_012860195.1 or WP_012862208.1.
- Fe(III)dicitrate [extracellular space] + H+ [periplasm] => H+ [cytosol] + Fe(III)dicitrate [periplasm]. Ferric-dicitrate transport via ton system (extracellular), encoded by WP_012860051.1 or WP_115388827.1.
- Fe-enterobactin [extracellular space] + H+ [periplasm] => H+ [cytosol] + Fe-enterobactin [periplasm]. Fe-enterobactin transport via ton system (extracellular), encoded by WP_115388827.1.
- Guanine [extracellular space] <=> Guanine [periplasm]. Guanine transport via diffusion (extracellular to periplasm), encoded by WP_012860195.1 or WP_012862208.1.
- Bicarbonate [extracellular space] <=> Bicarbonate [periplasm]. Bicarbonate transport via diffusion (extracellular to periplasm), no gene assigned.
- 4-Hydroxyphenylacetate [extracellular space] <=> 4-Hydroxyphenylacetate [periplasm]. 4-hydroxyphenylacetate transport via diffusion (extracellular to periplasm), encoded by WP_012859711.1.
- L-Cysteate [extracellular space] <=> L-Cysteate [periplasm]. L-cysteate transport via ABC system  (extracellular to periplasm), encoded by WP_012860195.1 or WP_012862208.1.
- Maltohexaose [extracellular space] => Maltohexaose [periplasm]. Maltohexaose transport via diffusion (extracellular to periplasm) irreversible, no gene assigned.
- Maltose [extracellular space] => Maltose [periplasm]. MaltoseMaltotriose transport via diffusion (extracellular to periplasm) irreversible, no gene assigned.
- Nitrogen [extracellular space] <=> Nitrogen [periplasm]. Nitrogen exchange, diffusion (extra-organism to periplasm), encoded by WP_012860195.1 or WP_012862208.1.
- Oxalate [extracellular space] <=> Oxalate [periplasm]. Oxalate:Formate antiporter (extracellular to periplasm), encoded by WP_012860195.1 or WP_012862208.1.
- Protoheme [periplasm] => Protoheme [extracellular space]. Protoheme transport irreversible out via diffusion (periplasm to extracellular), no gene assigned.
- H+ [periplasm] + Salmochelin-S4-Fe-III [extracellular space] => H+ [cytosol] + Salmochelin-S4-Fe-III [periplasm]. Salmochelin S4 Fe III transport via ton system extracellular, encoded by WP_012861473.1 or WP_115388827.1.
- Toluene [extracellular space] <=> Toluene [periplasm]. Toluene  outer membrane porin transport, encoded by WP_012860195.1 or WP_012862208.1.
- Novobiocin [extracellular space] <=> Novobiocin [periplasm]. Novobiocin transport via diffusion (extracellular to periplasm), spontaneous (no gene).
- H+ [periplasm] + Novobiocin [periplasm] => H+ [cytosol] + Novobiocin [extracellular space]. Novobiocin transport via TolC system, encoded by WP_012862718.1.
- Rifampin [extracellular space] <=> Rifampin [periplasm]. Rifampin transport via diffusion (extracellular to periplasm), spontaneous (no gene).
- H+ [periplasm] + Rifampin [periplasm] => H+ [cytosol] + Rifampin [extracellular space]. Rifampin transport via TolC system, encoded by WP_012862718.1.

Genes: WP_012860195.1, WP_012862208.1, WP_012860051.1, WP_115388827.1, WP_012859711.1, WP_012862718.1, WP_012861473.1

Subsystem: Transport, Outer Membrane